De Novo Triacylglycerol Biosynthesis TG(14:0/22:0/14:0) (SMP0016329, PW017204)

Organism: Homo sapiens
Category: Metabolite Pathway / Metabolic

Summary:
A triglyceride (TG, triacylglycerol, TAG, or triacylglyceride) is an ester derived from glycerol and three fatty acids. Triglycerides are the main constituents of body fat in humans and other animals, as well as vegetable fat. They are also present in the blood to enable the bidirectional transference of adipose fat and blood glucose from the liver, and are a major component of human skin oils. (Wikipedia) De novo biosynthesis of triglycerides is also known as the phosphatidic acid pathway, and it is mainly associated with the liver and adipose tissue. All membrane-localized enzymes are coloured dark green in the image. First, dihydroxyacetone phosphate (or glycerone phosphate) from glycolysis is used by the cytosolic enzyme glycerol-3-phosphate dehydrogenase [NAD(+)] to synthesize sn-glycerol 3-phosphate. Second, the mitochondrial outer membrane enzyme glycerol-3-phosphate acyltransferase esterifies an acyl-group to the sn-1 position of sn-glycerol 3-phosphate to form 1-acyl-sn-glycerol 3-phosphate (lysophosphatidic acid or LPA). The next three steps are localized to the endoplasmic reticulum membrane. The enzyme 1-acyl-sn-glycerol-3-phosphate acyltransferase converts LPA into phosphatidic acid (1,2-diacyl-sn-glycerol 3-phosphate) by esterifying an acyl-group to the sn-2 position of the glycerol backbone. Next, magnesium-dependent phosphatidate phosphatase catalyzes the conversion of phosphatidic acid into diacylglycerol. Last, the enzyme diacylglycerol O-acyltransferase synthesizes triacylglycerol from diacylglycerol and a fatty acyl-CoA.

Proteins:
Glycerol-3-phosphate acyltransferase 1, mitochondrial (GPAM, Q9HCL2); Glycerol-3-phosphate dehydrogenase [NAD(+)], cytoplasmic (GPD1, P21695); 1-acyl-sn-glycerol-3-phosphate acyltransferase alpha (AGPAT1, Q99943); Diacylglycerol O-acyltransferase 1 (DGAT1, O75907); Phosphatidate phosphatase LPIN1 (LPIN1, Q14693)

Metabolites:
Coenzyme A; DG(14:0/22:0/0:0); Dihydroxyacetone phosphate; Docosanoyl-CoA; Glycerol 3-phosphate; Hydrogen Ion; LPA(14:0/0:0); NAD; NADH; PA(14:0/22:0); Phosphate; TG(14:0/22:0/14:0); Tetradecanoyl-CoA; Water

Reactions:
1. NADH + Dihydroxyacetone phosphate + Hydrogen Ion => NAD + Glycerol 3-phosphate; catalysed by Glycerol-3-phosphate dehydrogenase [NAD(+)], cytoplasmic (GPD1)
2. Tetradecanoyl-CoA + Glycerol 3-phosphate => Coenzyme A + LPA(14:0/0:0); catalysed by Glycerol-3-phosphate acyltransferase 1, mitochondrial (GPAM)
3. LPA(14:0/0:0) + Docosanoyl-CoA => Coenzyme A + PA(14:0/22:0); catalysed by 1-acyl-sn-glycerol-3-phosphate acyltransferase alpha (AGPAT1)
4. Water + PA(14:0/22:0) => DG(14:0/22:0/0:0) + Phosphate; catalysed by Phosphatidate phosphatase LPIN1 (LPIN1)
5. DG(14:0/22:0/0:0) + Tetradecanoyl-CoA => Coenzyme A + TG(14:0/22:0/14:0); catalysed by Diacylglycerol O-acyltransferase 1 (DGAT1)

Linked pathways:
Glycolysis via Dihydroxyacetone phosphate

References:
PMID 18238778, PMID 21873652, PMID 16214399, PMID 8944226, PMID 24549054, PMID 7772607, PMID 14702039, PMID 17974005